Cardiolipin Biosynthesis CL(a-13:0/i-14:0/i-12:0/i-17:0)[rac] (PW398163)

Organism: Homo sapiens
Category: Metabolic

Reactions among these elements
1. Dihydroxyacetone phosphate + NADH => Glycerol 3-phosphate + NAD; catalysed by Glycerol-3-phosphate dehydrogenase [NAD(+)], cytoplasmic (GPD1)
2. Anteisotridecanoyl-CoA + Glycerol 3-phosphate => Coenzyme A + LysoPA(a-13:0/0:0); catalysed by Glycerol-3-phosphate acyltransferase (GPAM)
3. LysoPA(a-13:0/0:0) + Isotetradecanoyl-CoA => PA(a-13:0/i-14:0) + Coenzyme A; catalysed by 1-Acyl-sn-glycerol-3-phosphate acyltransferase epsilon (AGPAT5)
4. Cytidine triphosphate + PA(a-13:0/i-14:0) => Pyrophosphate + CDP-DG(a-13:0/i-14:0); catalysed by Phosphatidate cytidylyltransferase 2 (CDS2)
5. CDP-DG(a-13:0/i-14:0) + Glycerol 3-phosphate => PGP(a-13:0/i-14:0) + Cytidine monophosphate; catalysed by CDP-diacylglycerol--glycerol-3-phosphate 3-phosphatidyltransferase, mitochondrial (PGS1)

Proteins
Glycerol-3-phosphate dehydrogenase [NAD(+)], cytoplasmic (GPD1, P21695); 1-Acyl-sn-glycerol-3-phosphate acyltransferase epsilon (AGPAT5, Q9NUQ2); Phosphatidate cytidylyltransferase 2 (CDS2, O95674); CDP-diacylglycerol--glycerol-3-phosphate 3-phosphatidyltransferase, mitochondrial (PGS1, Q32NB8); Phosphatidylglycerophosphatase and protein-tyrosine phosphatase 1 (PTPMT1, Q8WUK0); Cardiolipin synthase (CRLS1, Q9UJA2); Glycerol-3-phosphate acyltransferase

Genes in the diagram
GPAM

Metabolites
Anteisotridecanoyl-CoA; CDP-DG(a-13:0/i-14:0); CDP-DG(i-12:0/i-17:0); Coenzyme A; Cytidine monophosphate; Cytidine triphosphate; Dihydroxyacetone phosphate; Glycerol 3-phosphate; Hydrogen Ion; Isotetradecanoyl-CoA; LysoPA(a-13:0/0:0); NAD; NADH; PA(a-13:0/i-14:0); PG(16:0/16:0); PGP(a-13:0/i-14:0); Phosphate; Pyrophosphate; Water

Summary
Cardiolipin (CL) is an important component of the inner mitochondrial membrane where it constitutes about 20% of the total lipid composition. It is essential for the optimal function of numerous enzymes that are involved in mitochondrial energy metabolism (Wikipedia). Cardiolipin biosynthesis occurs mainly in the mitochondria, but there also exists an alternative synthesis route for CDP-diacylglycerol that takes place in the endoplasmic reticulum. This second route may supplement this pathway. All membrane-localized enzymes are coloured dark green in the image. First, dihydroxyacetone phosphate (or glycerone phosphate) from glycolysis is used by the cytosolic enzyme glycerol-3-phosphate dehydrogenase [NAD(+)] to synthesize sn-glycerol 3-phosphate. Second, the mitochondrial outer membrane enzyme glycerol-3-phosphate acyltransferase esterifies an acyl-group to the sn-1 position of sn-glycerol 3-phosphate to form 1-acyl-sn-glycerol 3-phosphate (lysophosphatidic acid or LPA). Third, the enzyme 1-acyl-sn-glycerol-3-phosphate acyltransferase converts LPA into phosphatidic acid (PA or 1,2-diacyl-sn-glycerol 3-phosphate) by esterifying an acyl-group to the sn-2 position of the glycerol backbone. PA is then transferred to the inner mitochondrial membrane to continue cardiolipin synthesis. Fourth, magnesium-dependent phosphatidate cytidylyltransferase catalyzes the conversion of PA into CDP-diacylglycerol. Fifth, CDP-diacylglycerol--glycerol-3-phosphate 3-phosphatidyltransferase synthesizes phosphatidylglycerophosphate (PGP). Sixth, phosphatidylglycerophosphatase and protein-tyrosine phosphatase dephosphorylates PGP to form phosphatidylglycerol (PG). Last, cardiolipin synthase catalyzes the synthesis of cardiolipin by transferring a phosphatidyl group from a second CDP-diacylglycerol to PG. It requires a divalent metal cation cofactor.

References
PMID 16678169, PMID 21173190, PMID 22409430, PMID 16460752